Organism: Homo sapiens
Category: Metabolic

Description:
A triglyceride (TG, triacylglycerol, TAG, or triacylglyceride) is an ester derived from glycerol and three fatty acids. Triglycerides are the main constituents of body fat in humans and other animals, as well as vegetable fat. They are also present in the blood to enable the bidirectional transference of adipose fat and blood glucose from the liver, and are a major component of human skin oils. (Wikipedia) De novo biosynthesis of triglycerides is also known as the phosphatidic acid pathway, and it is mainly associated with the liver and adipose tissue. All membrane-localized enzymes are coloured dark green in the image. First, dihydroxyacetone phosphate (or glycerone phosphate) from glycolysis is used by the cytosolic enzyme glycerol-3-phosphate dehydrogenase [NAD(+)] to synthesize sn-glycerol 3-phosphate. Second, the mitochondrial outer membrane enzyme glycerol-3-phosphate acyltransferase esterifies an acyl-group to the sn-1 position of sn-glycerol 3-phosphate to form 1-acyl-sn-glycerol 3-phosphate (lysophosphatidic acid or LPA). The next three steps are localized to the endoplasmic reticulum membrane. The enzyme 1-acyl-sn-glycerol-3-phosphate acyltransferase converts LPA into phosphatidic acid (1,2-diacyl-sn-glycerol 3-phosphate) by esterifying an acyl-group to the sn-2 position of the glycerol backbone. Next, magnesium-dependent phosphatidate phosphatase catalyzes the conversion of phosphatidic acid into diacylglycerol. Last, the enzyme diacylglycerol O-acyltransferase synthesizes triacylglycerol from diacylglycerol and a fatty acyl-CoA.

Reactions and transport:
1. NADH + Dihydroxyacetone phosphate + Hydrogen Ion => NAD + Glycerol 3-phosphate; catalysed by Glycerol-3-phosphate dehydrogenase [NAD(+)], cytoplasmic (GPD1)
2. Glycerol 3-phosphate + Erucoyl-CoA => Coenzyme A + LPA(22:1(13Z)/0:0); catalysed by Glycerol-3-phosphate acyltransferase 1, mitochondrial (GPAM)
3. LPA(22:1(13Z)/0:0) + Dihomo-gamma-Linolenoyl-CoA => Coenzyme A + PA(22:1(13Z)/20:3(8Z,11Z,14Z)); catalysed by 1-acyl-sn-glycerol-3-phosphate acyltransferase alpha (AGPAT1)
4. Water + PA(22:1(13Z)/20:3(8Z,11Z,14Z)) => DG(22:1(13Z)/20:3(8Z,11Z,14Z)/0:0) + Phosphate; catalysed by Phosphatidate phosphatase LPIN1 (LPIN1)
5. DG(22:1(13Z)/20:3(8Z,11Z,14Z)/0:0) + Osbondoyl-CoA => Coenzyme A + TG(22:1(13Z)/20:3(8Z,11Z,14Z)/22:5(4Z,7Z,10Z,13Z,16Z)); catalysed by Diacylglycerol O-acyltransferase 1 (DGAT1)

Linked pathways:
Glycolysis via Dihydroxyacetone phosphate

Proteins:
Glycerol-3-phosphate acyltransferase 1, mitochondrial (GPAM, Q9HCL2); Glycerol-3-phosphate dehydrogenase [NAD(+)], cytoplasmic (GPD1, P21695); 1-acyl-sn-glycerol-3-phosphate acyltransferase alpha (AGPAT1, Q99943); Diacylglycerol O-acyltransferase 1 (DGAT1, O75907); Phosphatidate phosphatase LPIN1 (LPIN1, Q14693)

Metabolites:
Coenzyme A; DG(22:1(13Z)/20:3(8Z,11Z,14Z)/0:0); Dihomo-gamma-Linolenoyl-CoA; Dihydroxyacetone phosphate; Erucoyl-CoA; Glycerol 3-phosphate; Hydrogen Ion; LPA(22:1(13Z)/0:0); NAD; NADH; Osbondoyl-CoA; PA(22:1(13Z)/20:3(8Z,11Z,14Z)); Phosphate; TG(22:1(13Z)/20:3(8Z,11Z,14Z)/22:5(4Z,7Z,10Z,13Z,16Z)); Water

References:
PMID 18238778, PMID 21873652, PMID 16214399, PMID 8944226, PMID 24549054, PMID 7772607, PMID 14702039, PMID 17974005

Pathway: De Novo Triacylglycerol Biosynthesis TG(22:1(13Z)/20:3(8Z,11Z,14Z)/22:5(4Z,7Z,10Z,13Z,16Z)) (SMP0036885, PW037787)